One subsystem of AGORA2 Enterococcus faecium E3346, a genome-scale metabolic model of Enterococcus faecium E3346, version 2.01: 29 reactions and 38 genes.

1. 6-phospho-beta-glucosidase, EC 3.2.1.86
   H2O + Salicin 6-phosphate => 2-(Hydroxymethyl)phenol + D-Glucose 6-phosphate  (cytosol)
   Genes: OKQ_RS10200 or OKQ_RS11395 or OKQ_RS16070 or OKQ_RS10195

2. alpha-D-Glucose 6-phosphate ketol-isomerase, EC 5.3.1.9
   D-Glucose 6-phosphate <=> beta-D-glucose 6-phosphate  (cytosol)
   Genes: OKQ_RS09610

3. beta-D-Glucose 6-phosphate ketol-isomerase, EC 5.3.1.9
   beta-D-glucose 6-phosphate <=> D-Fructose 6-phosphate  (cytosol)
   Genes: OKQ_RS09610

4. Phosphofructokinase, EC 2.7.1.11
   ATP + D-Fructose 6-phosphate => ADP + D-Fructose 1,6-bisphosphate + H+  (cytosol)
   Genes: 1138925.3.1928_22.peg

5. Fructose-Bisphosphate Aldolase, EC 4.1.2.13
   D-Fructose 1,6-bisphosphate <=> Dihydroxyacetone phosphate + Glyceraldehyde 3-phosphate  (cytosol)
   Genes: 1138925.3.1564_5.peg or 1138925.3.1719_5.peg

6. Triose-Phosphate Isomerase, EC 5.3.1.1
   Dihydroxyacetone phosphate <=> Glyceraldehyde 3-phosphate  (cytosol)
   Genes: 1138925.3.914_45.peg

7. Glyceraldehyde-3-Phosphate Dehydrogenase, EC 1.2.1.12, 1.2.1.59
   Glyceraldehyde 3-phosphate + NAD+ + phosphate <=> 3-Phospho-D-glyceroyl phosphate + H+ + NADH  (cytosol)
   Genes: 1138925.3.267_11.peg or 1138925.3.916_11.peg

8. Phosphoglycerate Kinase, EC 2.7.2.3
   3-Phospho-D-glycerate + ATP <=> 3-Phospho-D-glyceroyl phosphate + ADP  (cytosol)
   Genes: 1138925.3.915_30.peg

9. Fructose-Bisphosphatase, EC 3.1.3.11
   D-Fructose 1,6-bisphosphate + H2O => D-Fructose 6-phosphate + phosphate  (cytosol)
   Genes: 1138925.3.945_9.peg

10. Glucose-6-Phosphate Isomerase, EC 5.3.1.9
   D-Glucose 6-phosphate <=> D-Fructose 6-phosphate  (cytosol)
   Genes: 1138925.3.715_27.peg

11. phosphoglucomutase, EC 5.4.2.2
   beta D-Glucose 1-phosphate <=> beta-D-glucose 6-phosphate  (cytosol)
   Genes: OKQ_RS14130 or OKQ_RS17220 or OKQ_RS14550 or OKQ_RS11260

12. Phosphoglucomutase, EC 5.4.2.2, 5.4.2.5, 5.4.2.8
   D-Glucose 1-phosphate <=> D-Glucose 6-phosphate  (cytosol)
   Genes: OKQ_RS10185

13. Salicin 6 phosphate glucohydrolase, EC 3.2.1.86
   H2O + Salicin 6-phosphate => 2-(Hydroxymethyl)phenol + beta-D-glucose 6-phosphate  (cytosol)
   Genes: OKQ_RS16070 or OKQ_RS10195 or OKQ_RS11395 or OKQ_RS10200

14. Arbutin 6-phosphate glucohydrolase, EC 3.2.1.86
   Arbutin 6-phosphate + H2O => D-Glucose 6-phosphate + Hydroquinone  (cytosol)
   Genes: OKQ_RS10200 or OKQ_RS11395 or OKQ_RS10195 or OKQ_RS16070

15. Arbutin 6-phosphate glucohydrolase, EC 3.2.1.86
   Arbutin 6-phosphate + H2O => beta-D-glucose 6-phosphate + Hydroquinone  (cytosol)
   Genes: OKQ_RS10200 or OKQ_RS16070 or OKQ_RS10195 or OKQ_RS11395

16. Acetyl Coenzyme A Synthetase, EC 6.2.1.1
   Acetate + ATP + CoA => Acetyl-CoA + AMP + Diphosphate  (cytosol)

17. pyruvate dehydrogenase (dihydrolipoamide) reversible, EC 2.3.1.12
   S-Acetyldihydrolipoamide + CoA <=> Acetyl-CoA + dihydrolipoamide  (cytosol)
   Genes: OKQ_RS07085

18. pyruvate dehydrogenase (dihydrolipoamide dehydrogenase), EC 1.8.1.4
   dihydrolipoamide + NAD+ => H+ + lipoamide + NADH  (cytosol)
   Genes: OKQ_RS07090

19. alcohol dehydrogenase (ethanol), EC 1.1.1.1, 1.1.1.71
   Ethanol + NAD+ <=> Acetaldehyde + H+ + NADH  (cytosol)
   Genes: OKQ_RS13290 or OKQ_RS19210

20. 6-phospho-beta-glucosidase, EC 3.2.1.86
   6-Phospho-beta-D-glucosyl-(1,4)-D-glucose + H2O => D-Glucose 6-phosphate + D-glucose  (cytosol)
   Genes: OKQ_RS16070 or OKQ_RS10195 or OKQ_RS11395 or OKQ_RS10200

21. aldose 1-epimerase (glucose), reversible, EC 5.1.3.3
   beta D-glucose <=> D-glucose  (cytosol)
   Genes: OKQ_RS14285 or OKQ_RS11940 or OKQ_RS14125

22. Hexokinase (D-Glucose:ATP), EC 2.7.1.1, 2.7.1.2
   ATP + D-glucose => ADP + D-Glucose 6-phosphate + H+  (cytosol)
   Genes: OKQ_RS09470

23. Enolase, EC 4.2.1.11
   D-Glycerate 2-phosphate <=> H2O + Phosphoenolpyruvate  (cytosol)
   Genes: 1138925.3.913_3.peg

24. Pyruvate Kinase, EC 2.7.1.40
   ADP + H+ + Phosphoenolpyruvate => ATP + Pyruvate  (cytosol)
   Genes: 1138925.3.1929_36.peg

25. L-Lactate Dehydrogenase, EC 1.1.1.27
   L-lactate + NAD+ <=> H+ + NADH + Pyruvate  (cytosol)
   Genes: OKQ_RS07870 or OKQ_RS17710

26. fructose-1-phosphate kinase, EC 2.7.1.56
   ATP + D-Fructose 1-phosphate => ADP + D-Fructose 1,6-bisphosphate + H+  (cytosol)
   Genes: (OKQ_RS06235 or OKQ_RS09010) and (OKQ_RS06235 or OKQ_RS18090)

27. ATPD-glucose 6-phosphotransferase, EC 2.7.1.1
   ATP + beta D-glucose => ADP + beta-D-glucose 6-phosphate + H+  (cytosol)
   Genes: OKQ_RS09470

28. Phosphofructokinase, EC 2.7.1.11
   ATP + D-Tagatose 6-phosphate => ADP + H+ + D-Tagatose 1,6-biphosphate  (cytosol)
   Genes: ((OKQ_RS06235 or OKQ_RS18090) and (OKQ_RS09010 or OKQ_RS06235)) or OKQ_RS15665

29. Phosphoglycerate Mutase, EC 5.4.2.1, 5.4.2.11, 5.4.2.12
   D-Glycerate 2-phosphate <=> 3-Phospho-D-glycerate  (cytosol)
   Genes: 1138925.3.1041_33.peg or 1138925.3.1279_33.peg or 1138925.3.557_33.peg

Genes: OKQ_RS10200, OKQ_RS11395, OKQ_RS16070, OKQ_RS10195, OKQ_RS13290, OKQ_RS19210, 1138925.3.913_3.peg, 1138925.3.1564_5.peg, 1138925.3.1719_5.peg, 1138925.3.945_9.peg, OKQ_RS06235, OKQ_RS09010, OKQ_RS18090, OKQ_RS09610, OKQ_RS14285, OKQ_RS11940, OKQ_RS14125, 1138925.3.267_11.peg, 1138925.3.916_11.peg, OKQ_RS09470, OKQ_RS07870, OKQ_RS17710, OKQ_RS07085, OKQ_RS07090, 1138925.3.1928_22.peg, OKQ_RS15665, 1138925.3.715_27.peg, 1138925.3.915_30.peg, 1138925.3.1041_33.peg, 1138925.3.1279_33.peg, 1138925.3.557_33.peg, OKQ_RS10185, OKQ_RS14130, OKQ_RS17220, OKQ_RS14550, OKQ_RS11260, 1138925.3.1929_36.peg, 1138925.3.914_45.peg

Subsystem: Glycolysis/gluconeogenesis